Lysine biosynthesis in Clostridiales bacterium KLE1615
Subsystem of 1715004.0 (lanl/friendlyNets), a genome-scale metabolic model of Clostridiales bacterium KLE1615. It holds 13 reactions and 8 genes.
The model file names no subsystems; reactions are grouped by the subsystem or pathway that their identifiers have in BiGG, VMH, KEGG or MetaCyc, so a group may be only a fragment of its pathway.

reaction | equation | compartment | EC | gene rule | PMID
rxn40037_c0: L-aspartate-4-semialdehyde hydro-lyase [adding pyruvate and cyclizing; (2S,4S)-4-hydroxy-2,3,4,5-tetrahydrodipicolinate-forming] | Pyruvate + L-Aspartate4-semialdehyde <-> (2S,4S)-4-Hydroxy-2,3,4,5-tetrahydrodipicolinate + H2O + H+ | cytosol | 4.3.3.7 | WP_066563941.1 | -
rxn39452_c0: 2,3,4,5-tetrahydrodipicolinate:NADP+ 4-oxidoreductase | H2O + NADP + tetrahydrodipicolinate <-> NADPH + H+ + (2S,4S)-4-Hydroxy-2,3,4,5-tetrahydrodipicolinate | cytosol | - | WP_066563944.1 | -
rxn39451_c0: 2,3,4,5-tetrahydrodipicolinate:NAD+ 4-oxidoreductase | H2O + NAD + tetrahydrodipicolinate <-> NADH + H+ + (2S,4S)-4-Hydroxy-2,3,4,5-tetrahydrodipicolinate | cytosol | 1.17.1.8 | WP_066563944.1 | -
rxn03012_c0: rxn03012 | L-2-Amino-6-oxopimelate -> H2O + H+ + tetrahydrodipicolinate | cytosol | 3.5.99.- | - | -
rxn02929_c0: 2,3,4,5-Tetrahydrodipicolinate:NADP+ oxidoreductase | NADP + tetrahydrodipicolinate <-> NADPH + H+ + Dihydrodipicolinate | cytosol | 1.3.1.26 | WP_066563944.1 | -
rxn03030_c0: Acetyl-CoA:L-2,3,4,5-tetrahydrodipicolinate N2-acetyltransferase | H2O + Acetyl-CoA + tetrahydrodipicolinate -> CoA + L-2-Acetamido-6-oxopimelate | cytosol | 2.3.1.89 | - | -
rxn03086_c0: Acetyl-L,L-diaminopimelate aminotransferase | L-2-Acetamido-6-oxopimelate + L-Glutamate -> N-acetyl-LL-2,6-diaminopimelate + 2-Oxoglutarate | cytosol | 2.6.1.- | - | -
rxn07441_c0: LL-2,6-diaminoheptanedioate:2-oxoglutarate aminotransferase | 2-Oxoglutarate + LL-2,6-Diaminopimelate -> tetrahydrodipicolinate + H2O + L-Glutamate + H+ | cytosol | 2.6.1.83 | WP_066563549.1 | -
rxn01972_c0: N6-Acetyl-LL-2,6-diaminoheptanedioate amidohydrolase | H2O + N-acetyl-LL-2,6-diaminopimelate -> Acetate + LL-2,6-Diaminopimelate | cytosol | 3.5.1.47 | - | -
rxn01974_c0: LL-2,6-Diaminoheptanedioate 2-epimerase | LL-2,6-Diaminopimelate <-> meso-2,6-Diaminopimelate | cytosol | 5.1.1.7 | WP_066561872.1 | -
rxn02011_c0: UDP-N-acetylmuramoyl-L-alanyl-D-glutamate:(L)-meso-2,6-diaminoheptanedioate gamma-ligase (ADP-forming) | UDP-N-acetylmuramoyl-L-alanyl-D-glutamate + ATP + meso-2,6-Diaminopimelate -> ADP + Phosphate + H+ + UDP-N-acetylmuramoyl-L-alanyl-D-gamma-glutamyl-meso-2-6-diaminopimelate | cytosol | 6.3.2.13 | WP_066562259.1 or WP_066564392.1 | -
rxn03164_c0: UDP-N-acetylmuramoyl-L-alanyl-D-glutamyl-meso-2,6-diaminoheptanedioate:D-alanyl-D-alanine ligase(ADP-forming) | ATP + Ala-Ala + UDP-N-acetylmuramoyl-L-alanyl-D-gamma-glutamyl-meso-2-6-diaminopimelate -> ADP + Phosphate + H+ + UDP-N-acetylmuramoyl-L-alanyl-D-glutamyl-6-carboxy-L-lysyl-D-alanyl- D-alanine | cytosol | 6.3.2.10, 6.3.2.15 | WP_066562258.1 | -
rxn00313_c0: meso-2,6-diaminoheptanedioate carboxy-lyase (L-lysine-forming) | H+ + meso-2,6-Diaminopimelate -> L-Lysine + CO2 | cytosol | 4.1.1.20 | WP_066562610.1 | -

Genes: WP_066561872.1, WP_066562259.1, WP_066564392.1, WP_066562610.1, WP_066563549.1, WP_066562258.1, WP_066563944.1, WP_066563941.1